One subsystem of AGORA2 Escherichia coli DEC15E, a genome-scale metabolic model of Escherichia coli DEC15E, version 2.01: 14 reactions and 20 genes.

- D-Erythrose 4-phosphate + Water + Nicotinamide adenine dinucleotide <-> 4-Phospho-D-erythronate + 2 proton + Nicotinamide adenine dinucleotide - reduced in the cytosol. Erythrose 4-phosphate dehydrogenase (EC 1.2.1.72), encoded by 868210.3.1788.peg or 868210.3.2229.peg or 868210.3.2230.peg. MetaNetX MNXR1822.
- 4-Phospho-D-erythronate + Nicotinamide adenine dinucleotide <-> proton + Nicotinamide adenine dinucleotide - reduced + 2-Oxo-3-hydroxy-4-phosphobutanoate in the cytosol. Erythronate 4-phosphate (4per) dehydrogenase (EC 1.1.1.290), encoded by 868210.3.2947_3.peg. MetaNetX MNXR4160.
- L-glutamate + 2-Oxo-3-hydroxy-4-phosphobutanoate <-> 2-Oxoglutarate + O-Phospho-4-hydroxy-L-threonine in the cytosol. O-Phospho-4-hydroxy-L-threonine:2-oxoglutarate aminotransferase (EC 2.6.1.52), encoded by 868210.3.1032.peg. MetaNetX MNXR32039.
- Water + O-Phospho-4-hydroxy-L-threonine -> 4-Hydroxy-L-threonine + hydrogenphosphate in the cytosol. 4-Hydroxy-L-threonine synthase (EC 4.2.3.1), encoded by WP_000781063.1 or BD72_RS23235. MetaNetX MNXR239.
- Nicotinamide adenine dinucleotide + O-Phospho-4-hydroxy-L-threonine <-> 2-Amino-3-oxo-4-phosphonooxybutyrate + proton + Nicotinamide adenine dinucleotide - reduced in the cytosol. NAD-dependent threonine 4-phosphate dehydrogenase (EC 1.1.1.262), encoded by 868210.3.156_6.peg. MetaNetX MNXR85368.
- 2-Amino-3-oxo-4-phosphonooxybutyrate + proton -> 3-Amino-2-oxopropyl phosphate + Carbon dioxide in the cytosol. 4-hydroxythreonine-4-phosphate dehydrogenase (EC 1.1.1.262), encoded by BD72_RS23005. MetaNetX MNXR85587.
- 3-Amino-2-oxopropyl phosphate + 1-deoxy-D-xylulose 5-phosphate -> 2 Water + proton + Pyridoxine 5-phosphate + hydrogenphosphate in the cytosol. pyridoxine 5-phosphate synthase (EC 2.6.99.2), encoded by 868210.3.3175.peg. MetaNetX MNXR8716.
- O2 + Pyridoxine 5-phosphate -> Hydrogen peroxide + Pyridoxal 5-phosphate in the cytosol. Pyridoxine 5-Phosphate Oxidase (EC 1.4.3.5), encoded by 868210.3.2089.peg. MetaNetX MNXR4138.
- Nicotinamide adenine dinucleotide + Pyridoxine 5-phosphate -> proton + Nicotinamide adenine dinucleotide - reduced + Pyridoxal 5-phosphate in the cytosol. pyridoxine 5-phosphate oxidase (anaerboic (EC 1.4.3.5), no gene assigned.
- Nicotinamide adenine dinucleotide + O-Phospho-4-hydroxy-L-threonine <-> 3-Amino-2-oxopropyl phosphate + Carbon dioxide + Nicotinamide adenine dinucleotide - reduced in the cytosol. 4-(phosphonooxy)threonine:NAD oxidoreductase, encoded by BD72_RS23005.
- ATP + Pyridoxamine -> ADP + proton + Pyridoxamine 5-phosphate in the cytosol. Pyridoxamine Kinase (EC 2.7.1.35), encoded by (WP_000789751.1 or BD72_RS14490 or BD72_RS10300) or (BD72_RS23240 or WP_000241660.1). Rhea 25107; KEGG R02493; MetaNetX MNXR103357.
- Water + O2 + Pyridoxamine 5-phosphate -> Hydrogen peroxide + Ammonium + Pyridoxal 5-phosphate in the cytosol. Pyridoxamine 5-Phosphate Oxidase (EC 1.4.3.5), encoded by BD72_RS14480 or WP_000634186.1. MetaNetX MNXR84084.
- ATP + Pyridoxal -> ADP + proton + Pyridoxal 5-phosphate in the cytosol. Pyridoxal Kinase (EC 2.7.1.35), encoded by 868210.3.2087_11.peg or 868210.3.3027_11.peg. Rhea 10227; KEGG R00174; MetaNetX MNXR103361.
- ATP + Pyridoxine -> ADP + proton + Pyridoxine 5-phosphate in the cytosol. Pyridoxine Kinase (EC 2.7.1.35), encoded by (BD72_RS10300 or BD72_RS14490 or WP_000789751.1) or (BD72_RS23240 or WP_000241660.1). Rhea 25111; KEGG R01909; MetaNetX MNXR103362.

Subsystem: Vitamin B6 metabolism